Organism: Homo sapiens
Category: Metabolite Pathway / Metabolic

Steps
1. NADH + Dihydroxyacetone phosphate + Hydrogen Ion => NAD + Glycerol 3-phosphate; enzyme: Glycerol-3-phosphate dehydrogenase [NAD(+)], cytoplasmic (GPD1)
2. Dihomo-gamma-Linolenoyl-CoA + Glycerol 3-phosphate => Coenzyme A + LPA(20:3(8Z,11Z,14Z)/0:0); enzyme: Glycerol-3-phosphate acyltransferase 1, mitochondrial (GPAM)
3. Docosanoyl-CoA + LPA(20:3(8Z,11Z,14Z)/0:0) => Coenzyme A + PA(20:3(8Z,11Z,14Z)/22:0); enzyme: 1-acyl-sn-glycerol-3-phosphate acyltransferase alpha (AGPAT1)
4. Water + PA(20:3(8Z,11Z,14Z)/22:0) => DG(20:3(8Z,11Z,14Z)/22:0/0:0) + Phosphate; enzyme: Phosphatidate phosphatase LPIN1 (LPIN1)
5. Clupanodonoyl-CoA + DG(20:3(8Z,11Z,14Z)/22:0/0:0) => Coenzyme A + TG(20:3(8Z,11Z,14Z)/22:0/22:5(7Z,10Z,13Z,16Z,19Z)); enzyme: Diacylglycerol O-acyltransferase 1 (DGAT1)

Linked pathways
Glycolysis via Dihydroxyacetone phosphate

Proteins
Glycerol-3-phosphate acyltransferase 1, mitochondrial (GPAM, Q9HCL2); Glycerol-3-phosphate dehydrogenase [NAD(+)], cytoplasmic (GPD1, P21695); 1-acyl-sn-glycerol-3-phosphate acyltransferase alpha (AGPAT1, Q99943); Diacylglycerol O-acyltransferase 1 (DGAT1, O75907); Phosphatidate phosphatase LPIN1 (LPIN1, Q14693)

Metabolites
Clupanodonoyl-CoA; Coenzyme A; DG(20:3(8Z,11Z,14Z)/22:0/0:0); Dihomo-gamma-Linolenoyl-CoA; Dihydroxyacetone phosphate; Docosanoyl-CoA; Glycerol 3-phosphate; Hydrogen Ion; LPA(20:3(8Z,11Z,14Z)/0:0); NAD; NADH; PA(20:3(8Z,11Z,14Z)/22:0); Phosphate; TG(20:3(8Z,11Z,14Z)/22:0/22:5(7Z,10Z,13Z,16Z,19Z)); Water

Description
A triglyceride (TG, triacylglycerol, TAG, or triacylglyceride) is an ester derived from glycerol and three fatty acids. Triglycerides are the main constituents of body fat in humans and other animals, as well as vegetable fat. They are also present in the blood to enable the bidirectional transference of adipose fat and blood glucose from the liver, and are a major component of human skin oils. (Wikipedia) De novo biosynthesis of triglycerides is also known as the phosphatidic acid pathway, and it is mainly associated with the liver and adipose tissue. All membrane-localized enzymes are coloured dark green in the image. First, dihydroxyacetone phosphate (or glycerone phosphate) from glycolysis is used by the cytosolic enzyme glycerol-3-phosphate dehydrogenase [NAD(+)] to synthesize sn-glycerol 3-phosphate. Second, the mitochondrial outer membrane enzyme glycerol-3-phosphate acyltransferase esterifies an acyl-group to the sn-1 position of sn-glycerol 3-phosphate to form 1-acyl-sn-glycerol 3-phosphate (lysophosphatidic acid or LPA). The next three steps are localized to the endoplasmic reticulum membrane. The enzyme 1-acyl-sn-glycerol-3-phosphate acyltransferase converts LPA into phosphatidic acid (1,2-diacyl-sn-glycerol 3-phosphate) by esterifying an acyl-group to the sn-2 position of the glycerol backbone. Next, magnesium-dependent phosphatidate phosphatase catalyzes the conversion of phosphatidic acid into diacylglycerol. Last, the enzyme diacylglycerol O-acyltransferase synthesizes triacylglycerol from diacylglycerol and a fatty acyl-CoA.

References
PMID 18238778, PMID 21873652, PMID 16214399, PMID 8944226, PMID 24549054, PMID 7772607, PMID 14702039, PMID 17974005

Pathway: De Novo Triacylglycerol Biosynthesis TG(20:3(8Z,11Z,14Z)/22:0/22:5(7Z,10Z,13Z,16Z,19Z)) (SMP0035173, PW036075)